One subsystem of KBase model GCF_000217795.1, a genome-scale metabolic model of Thermodesulfatator indicus DSM 15286: 9 reactions and 6 genes.
The model file names no subsystems; reactions are grouped by the subsystem or pathway that their identifiers have in BiGG, VMH, KEGG or MetaCyc, so a group may be only a fragment of its pathway.

1. (S)-2-Aceto-2-hydroxybutanoate:NADP+ oxidoreductase (isomerizing), EC 1.1.1.86, 5.4.99.3
   2-Aceto-2-hydroxybutanoate ⇌ (R)-3-Hydroxy-3-methyl-2-oxopentanoate  (cytosol)
   Genes: THEIN_RS09410

2. (R)-2,3-Dihydroxy-3-methylpentanoate:NADP+ oxidoreductase (isomerizing), EC 1.1.1.86
   NADP + 2,3-Dihydroxy-3-methylvalerate ⇌ NADPH + H+ + (R)-3-Hydroxy-3-methyl-2-oxopentanoate  (cytosol)
   Genes: THEIN_RS09410

3. 3-Isopropylmalate hydro-lyase, EC 4.2.1.33
   3-Isopropylmalate ⇌ H2O + 2-Isopropylmaleate  (cytosol)
   Genes: THEIN_RS09445 or THEIN_RS09440 or (THEIN_RS09440 and THEIN_RS09445)

4. 2-Isopropylmalate hydro-lyase, EC 4.2.1.33
   2-Isopropylmalate ⇌ H2O + 2-Isopropylmaleate  (cytosol)
   Genes: THEIN_RS09445 or THEIN_RS09440 or (THEIN_RS09440 and THEIN_RS09445)

5. 3-Isopropylmalate:NAD+ oxidoreductase, EC 1.1.1.85
   NAD + 3-Isopropylmalate ⇌ NADH + H+ + 2-isopropyl-3-oxosuccinate  (cytosol)
   Genes: THEIN_RS01280

6. (R)-2,3-Dihydroxy-3-methylpentanoate hydro-lyase, EC 4.2.1.9
   2,3-Dihydroxy-3-methylvalerate → H2O + 3MOP  (cytosol)
   Genes: THEIN_RS00030

7. (R)-2,3-Dihydroxy-3-methylbutanoate:NADP+ oxidoreductase (isomerizing), EC 1.1.1.86
   NADP + 2,3-Dihydroxy-isovalerate ⇌ NADPH + H+ + 2-Oxo-3-hydroxyisovalerate  (cytosol)
   Genes: THEIN_RS09410

8. L-Valine:pyruvate aminotransferase, EC 2.6.1.66
   Pyruvate + L-Valine → L-Alanine + 3-Methyl-2-oxobutanoate  (cytosol)

9. acetyl-CoA:3-methyl-2-oxobutanoate C-acetyltransferase (thioester-hydrolysing, carboxymethyl-forming), EC 2.3.3.13, 4.1.3.12
   H2O + Acetyl-CoA + 3-Methyl-2-oxobutanoate → CoA + H+ + 2-Isopropylmalate  (cytosol)
   Genes: THEIN_RS02705

Subsystem: Valine, leucine and isoleucine biosynthesis